One subsystem of SRR9275038.asm1 (Gibbons-Lab/2021_microbiome_course_data), a genome-scale metabolic model of an organism or community that the file does not name: 8 reactions and 4 genes.
The model file names no subsystems; reactions are grouped by the subsystem or pathway that their identifiers have in BiGG, VMH, KEGG or MetaCyc, so a group may be only a fragment of its pathway.

1. Acetyl-CoA C-acyltransferase (hexanoyl-CoA) (r), EC 2.3.1.9
   Acetyl-CoA + Hexanoyl-CoA (n-C6:0CoA) ⇌ 3-Oxooctanoyl-CoA + CoA  (cytosol)
   MetaNetX MNXR95197

2. Acetyl-CoA carboxylase, EC 6.4.1.2
   Acetyl-CoA + ATP + Bicarbonate → ADP + H+ + Malonyl CoA + Phosphate  (cytosol)
   Genes: k141_29_2 or k141_51_88 or (k141_29_2 and k141_51_88)
   Rhea 11308, 11309; KEGG R00742; MetaNetX MNXR95219

3. Malonyl-CoA-ACP transacylase, EC 2.3.1.-, 2.3.1.0, 2.3.1.39, 2.3.1.85, 2.3.1.86
   Acyl carrier protein + Malonyl CoA ⇌ CoA + Malonyl-[acyl-carrier protein]  (cytosol)
   Genes: k141_29_1 or (k141_29_1 and k141_61_1)
   KEGG R01626; MetaNetX MNXR101421

4. Acyl-CoA dehydrogenase (decanoyl-CoA), EC 1.3.99.3
   Decanoyl-CoA (n-C10:0CoA) + FAD ⇌ Trans-Dec-2-enoyl-CoA + FADH2  (cytosol)
   MetaNetX MNXR95298

5. Acyl-CoA dehydrogenase (tetradecanoyl-CoA), EC 1.3.3.6, 1.3.8.7, 1.3.8.8, 1.3.8.9, 1.3.99.-, 1.3.99.3
   FAD + Tetradecanoyl-CoA (n-C14:0CoA) ⇌ FADH2 + Trans-Tetradec-2-enoyl-CoA  (cytosol)
   Rhea 28358, 28359; KEGG R03990; MetaNetX MNXR95300

6. 3-cis-2-trans-enoyl-CoA isomerase, EC 5.3.3.8
   Tetradecenoyl-CoA (n-C14:1CoA) ⇌ Trans-Tetradec-2-enoyl-CoA  (cytosol)
   MetaNetX MNXR96940

7. Acyl-CoA dehydrogenase (hexadecanoyl-CoA), EC 1.3.3.6, 1.3.8.7, 1.3.8.8, 1.3.8.9, 1.3.99.-, 1.3.99.3
   FAD + Palmitoyl-CoA (n-C16:0CoA) ⇌ FADH2 + Trans-Hexadec-2-enoyl-CoA  (cytosol)
   Rhea 30747, 30748; KEGG R01279; MetaNetX MNXR95301

8. 3-cis-2-trans-enoyl-CoA isomerase, EC 5.3.3.8
   Hexadecenoyl-CoA (n-C16:1CoA) ⇌ Trans-Hexadec-2-enoyl-CoA  (cytosol)
   MetaNetX MNXR96941

Genes: k141_29_2, k141_51_88, k141_29_1, k141_61_1

Subsystem: Membrane Lipid Metabolism